Pathway: Pentose phosphate pathway - Enterobacter sp. HNDS-6
KEGG pathway enth00030
Organism: Enterobacter sp. HNDS-6 (Prokaryotes > Bacteria > Enterobacteria > Enterobacter)
Projected from a reference pathway through KEGG orthologs, so not all of it need apply to this organism.
Only part of this genome's gene assignments is listed here.
Class: Metabolism > Carbohydrate metabolism

## Pentose phosphate pathway, non-oxidative phase, fructose-6P => ribose-5P (module M00007, complete in this genome)
Step 1: D-Fructose 6-phosphate + D-Glyceraldehyde 3-phosphate <=> D-Erythrose 4-phosphate + D-Xylulose 5-phosphate (R01067, EC 2.2.1.1). Catalysed by transketolase: tkt (ABFI50_03100), tkt (ABFI50_05160).
Step 2: D-Erythrose 4-phosphate + D-Fructose 6-phosphate <=> Sedoheptulose 7-phosphate + D-Glyceraldehyde 3-phosphate. Sedoheptulose 7-phosphate + D-Glyceraldehyde 3-phosphate <=> D-Erythrose 4-phosphate + D-Fructose 6-phosphate (R08575, EC 2.2.1.2). Catalysed by transaldolase: tal (ABFI50_03095), tal (ABFI50_12445).
Step 3: Sedoheptulose 7-phosphate + D-Glyceraldehyde 3-phosphate <=> D-Ribose 5-phosphate + D-Xylulose 5-phosphate (R01641, EC 2.2.1.1). Catalysed by transketolase: tkt.
Step 4: D-Xylulose 5-phosphate <=> D-Ribulose 5-phosphate. Reaction R01529.
Step 5: D-Ribulose 5-phosphate <=> D-Ribose 5-phosphate. D-Ribose 5-phosphate <=> D-Ribulose 5-phosphate (R01056, EC 5.3.1.6). Catalysed by ribose 5-phosphate isomerase A: rpiA (ABFI50_05120).

## Entner-Doudoroff pathway, glucose-6P => glyceraldehyde-3P + pyruvate (module M00008, complete in this genome)
Step 1: beta-D-Glucose 6-phosphate => D-Glucono-1,5-lactone 6-phosphate. beta-D-Glucose 6-phosphate + NADP+ <=> D-Glucono-1,5-lactone 6-phosphate + NADPH + H+ (R02736, EC 1.1.1.363, 1.1.1.49). Catalysed by glucose-6-phosphate 1-dehydrogenase: zwf (ABFI50_00525).
Step 2: D-Glucono-1,5-lactone 6-phosphate => 6-Phospho-D-gluconate. Reaction R02035.
Step 3: 6-Phospho-D-gluconate => 2-Dehydro-3-deoxy-6-phospho-D-gluconate. 6-Phospho-D-gluconate <=> 2-Dehydro-3-deoxy-6-phospho-D-gluconate + H2O (R02036, EC 4.2.1.12). Catalysed by phosphogluconate dehydratase: edd (ABFI50_00520).
Step 4: 2-Dehydro-3-deoxy-6-phospho-D-gluconate <=> D-Glyceraldehyde 3-phosphate + Pyruvate (R05605, EC 4.1.2.14). Catalysed by 2-dehydro-3-deoxyphosphogluconate aldolase / (4S)-4-hydroxy-2-oxoglutarate aldolase: kdgA (ABFI50_00515).

## Pentose phosphate pathway (Pentose phosphate cycle) (module M00004, partly present)
Step 1: beta-D-Glucose 6-phosphate => D-Glucono-1,5-lactone 6-phosphate. Reaction R02736 (zwf), as in step 1 of module M00008. Alternatively: beta-D-Glucose 6-phosphate + NAD+ <=> D-Glucono-1,5-lactone 6-phosphate + NADH + H+ (R10907, EC 1.1.1.363). Catalysed by glucose-6-phosphate 1-dehydrogenase: zwf.
Step 2: D-Glucono-1,5-lactone 6-phosphate => 6-Phospho-D-gluconate. Reaction R02035.
Step 3: 6-Phospho-D-gluconate => D-Ribulose 5-phosphate. 6-Phospho-D-gluconate + NADP+ <=> D-Ribulose 5-phosphate + CO2 + NADPH + H+ (R01528, EC 1.1.1.44). Catalysed by 6-phosphogluconate dehydrogenase: gndA (ABFI50_01505). Alternatively: 6-Phospho-D-gluconate + NAD+ <=> D-Ribulose 5-phosphate + CO2 + NADH + H+ (R10221, EC 1.1.1.343). Catalysed by 6-phosphogluconate dehydrogenase: gndA.
Step 4: D-Ribulose 5-phosphate <=> D-Xylulose 5-phosphate. Reaction R01529.
Step 5: From the product of step 3: D-Ribulose 5-phosphate <=> D-Ribose 5-phosphate. Reaction R01056 (rpiA), as in step 5 of module M00007.
Step 6: D-Ribose 5-phosphate + D-Xylulose 5-phosphate <=> Sedoheptulose 7-phosphate + D-Glyceraldehyde 3-phosphate. Reaction R01641 (tkt), as in step 3 of module M00007.
Step 7: Sedoheptulose 7-phosphate + D-Glyceraldehyde 3-phosphate <=> D-Erythrose 4-phosphate + D-Fructose 6-phosphate. Reaction R08575 (tal), as in step 2 of module M00007.
Step 8: D-Erythrose 4-phosphate + D-Xylulose 5-phosphate <=> D-Fructose 6-phosphate + D-Glyceraldehyde 3-phosphate. Reaction R01067 (tkt), as in step 1 of module M00007.
Step 9: D-Fructose 6-phosphate <=> alpha-D-Glucose 6-phosphate. alpha-D-Glucose 6-phosphate <=> D-Fructose 6-phosphate (R13199, EC 5.3.1.9). Catalysed by glucose-6-phosphate isomerase: pgi (ABFI50_10375).
Step 10: alpha-D-Glucose 6-phosphate <=> beta-D-Glucose 6-phosphate (R02739, EC 5.3.1.9). Catalysed by glucose-6-phosphate isomerase: pgi.

## Formaldehyde assimilation, ribulose monophosphate pathway (module M00345, partly present)
Step 1: D-Ribulose 5-phosphate + Formaldehyde <=> D-arabino-Hex-3-ulose 6-phosphate. Reaction R05338.
Step 2: D-arabino-Hex-3-ulose 6-phosphate <=> D-Fructose 6-phosphate. Reaction R05339.
Step 3: D-Fructose 6-phosphate => D-Fructose 1,6-bisphosphate. ATP + D-Fructose 6-phosphate <=> ADP + D-Fructose 1,6-bisphosphate (R00756, EC 2.7.1.11). Catalysed by 6-phosphofructokinase 1: pfkA (ABFI50_08675); 6-phosphofructokinase 2: pfkB (ABFI50_18105).
Step 4: D-Fructose 1,6-bisphosphate <=> D-Glyceraldehyde 3-phosphate. D-Fructose 1,6-bisphosphate <=> Glycerone phosphate + D-Glyceraldehyde 3-phosphate (R01068, EC 4.1.2.13). Catalysed by fructose-bisphosphate aldolase, class II: fbaA (ABFI50_05145); fructose-bisphosphate aldolase, class I: fbaB (ABFI50_01750).

## Further reactions
* D-Ribose 5-phosphate <=> 5-Phospho-alpha-D-ribose 1-diphosphate. ATP + D-Ribose 5-phosphate <=> AMP + 5-Phospho-alpha-D-ribose 1-diphosphate (R01049, EC 2.7.6.1). Catalysed by ribose-phosphate pyrophosphokinase: prs (ABFI50_21665).
* D-Fructose 1,6-bisphosphate => D-Fructose 6-phosphate. D-Fructose 1,6-bisphosphate + H2O <=> D-Fructose 6-phosphate + Orthophosphate (R00762, EC 3.1.3.11). Catalysed by fructose-1,6-bisphosphatase II: glpX (ABFI50_08635); fructose-1,6-bisphosphatase I: fbp (ABFI50_11445).
* alpha-D-Glucose 6-phosphate <=> beta-D-Fructose 6-phosphate (R02740, EC 5.3.1.9). Catalysed by glucose-6-phosphate isomerase: pgi.
* D-Gluconic acid => 6-Phospho-D-gluconate. ATP + D-Gluconic acid <=> ADP + 6-Phospho-D-gluconate (R01737, EC 2.7.1.12). Catalysed by gluconokinase: gntK (ABFI50_10585).
* D-Gluconic acid <=> 2-Keto-D-gluconic acid. D-Gluconic acid + NADP+ <=> 2-Keto-D-gluconic acid + NADPH + H+ (R01739, EC 1.1.1.215). Catalysed by glyoxylate/hydroxypyruvate/2-ketogluconate reductase: ghrB (ABFI50_10045).
* D-Ribose <=> D-Ribose 5-phosphate. ATP + D-Ribose <=> ADP + D-Ribose 5-phosphate (R01051, EC 2.7.1.15). Catalysed by ribokinase: rbsK (ABFI50_09020).
* alpha-D-Ribose 1-phosphate <=> D-Ribose 5-phosphate (R01057, EC 5.4.2.2, 5.4.2.7). Catalysed by phosphoglucomutase: pgm (ABFI50_15435); phosphopentomutase: deoB (ABFI50_12270).
* 2-Deoxy-D-ribose 1-phosphate <=> 2-Deoxy-D-ribose 5-phosphate (R02749, EC 5.4.2.7). Catalysed by phosphopentomutase: deoB.
* Deoxyribose <=> 2-Deoxy-D-ribose 5-phosphate. 2-Deoxy-D-ribose 5-phosphate + ADP <=> Deoxyribose + ATP (R02750, EC 2.7.1.15). Catalysed by ribokinase: rbsK.
* D-Ribose 1,5-bisphosphate => 5-Phospho-alpha-D-ribose 1-diphosphate. D-Ribose 1,5-bisphosphate + ATP <=> 5-Phospho-alpha-D-ribose 1-diphosphate + ADP (R06836, EC 2.7.4.23). Catalysed by ribose 1,5-bisphosphokinase: phnN (ABFI50_10815).

## Modules complete in this genome
* PRPP biosynthesis, ribose-5P => PRPP (M00005)
* Pentose phosphate pathway, non-oxidative phase, fructose-6P => ribose-5P (M00007)
* Entner-Doudoroff pathway, glucose-6P => glyceraldehyde-3P + pyruvate (M00008)
